L-threonine degradation I in an organism or community that the file does not name
Subsystem of GCA_000156175.1 (dienerlab/2026_strain_course), a genome-scale metabolic model of an organism or community that the file does not name. It holds 7 reactions and 3 genes.

- ATP + Acetate <=> ADP + Acetylphosphate in the cytosol. ATP:acetate phosphotransferase (EC 2.7.2.1), encoded by GG692710_1_51.
- ATP + Propionate <=> ADP + Propionyl phosphate in the cytosol. ATP:propanoate phosphotransferase (EC 2.7.2.15, 2.7.2.1), encoded by GG692710_1_51.
- Phosphate + Propionyl-CoA <=> CoA + Propionyl phosphate in the cytosol. propanoyl-CoA:phosphate propanoyltransferase (EC 2.3.1.222), encoded by GG692710_1_52.
- ATP + Butyrate <=> ADP + Butanoylphosphate in the cytosol. ATP:butanoate 1-phosphotransferase (EC 2.7.2.7, 2.7.2.1, 2.7.2.15, 2.7.2.14), encoded by GG692710_1_51.
- H+ + ATP + Isobutyrate <=> ADP + 2-Methylpropionyl phosphate in the cytosol. ATP:branched-chain-fatty-acid 1-phosphotransferase (EC 2.7.2.7, 2.7.2.1, 2.7.2.15, 2.7.2.14), encoded by GG692710_1_51.
- CoA + 2-Oxobutyrate => Formate + Propionyl-CoA in the cytosol. propanoyl-CoA:formate C-propanoyltransferase (EC 2.3.1.-, 2.3.1.54), encoded by GG692711_1_75.
- H2O + 2-iminiopropanoate => NH3 + Pyruvate in the cytosol. 2-iminopropanoate deaminase (EC 3.5.99.10), no gene assigned.

Genes: GG692710_1_51, GG692710_1_52, GG692711_1_75